One subsystem of BbovisT2Bo (maureencarey/paradigm), a genome-scale metabolic model of an organism or community that the file does not name: 6 reactions and 2 genes.
The model file names no subsystems; reactions are grouped by the subsystem or pathway that their identifiers have in BiGG, VMH, KEGG or MetaCyc, so a group may be only a fragment of its pathway.

- Ergosta 5 7 24 28 trienol + H+ + NADPH + O2 => Ergosta 5 7 22 24 28 tetraen 3beta ol + 2 H2O + NADP+ in the cytosol. C 22 sterol desaturase  NADP, encoded by BBOV_IV009350-t26_1-p1. MetaNetX MNXR96405.
- 0.01 Episterol + 0.655 Hexadecenoyl-CoA (n-C16:1CoA) + 0.01 Hexacosanoyl CoA n C260CoA + 0.27 Octadecenoyl-CoA (n-C18:1CoA) + 0.02 Palmitoyl-CoA (n-C16:0CoA) + 0.03 Stearoyl-CoA (n-C18:0CoA) + 0.015 Tetradecanoyl-CoA (n-C14:0CoA) => CoA + 0.01 Episterol ester yeast specific in the cytosol. Acyl CoAepisterol acyltransferase  yeast specific, encoded by BBOV_IV004970-t26_1-p1. MetaNetX MNXR97942.
- 0.655 Hexadecenoyl-CoA (n-C16:1CoA) + 0.01 Hexacosanoyl CoA n C260CoA + 0.27 Octadecenoyl-CoA (n-C18:1CoA) + 0.02 Palmitoyl-CoA (n-C16:0CoA) + 0.03 Stearoyl-CoA (n-C18:0CoA) + 0.015 Tetradecanoyl-CoA (n-C14:0CoA) + 0.01 Zymosterol => CoA + 0.01 Zymosterol ester yeast specific in the cytosol. Acyl CoAzymosterol acyltransferase  yeast specific, encoded by BBOV_IV004970-t26_1-p1. MetaNetX MNXR105282.
- 0.01 Ergosterol + 0.655 Hexadecenoyl-CoA (n-C16:1CoA) + 0.01 Hexacosanoyl CoA n C260CoA + 0.27 Octadecenoyl-CoA (n-C18:1CoA) + 0.02 Palmitoyl-CoA (n-C16:0CoA) + 0.03 Stearoyl-CoA (n-C18:0CoA) + 0.015 Tetradecanoyl-CoA (n-C14:0CoA) => CoA + 0.01 Ergosterol ester yeast specific in the cytosol. Acyl CoAergosterol acyltransferase  yeast specific, encoded by BBOV_IV004970-t26_1-p1. MetaNetX MNXR97947.
- 0.01 Fecosterol + 0.655 Hexadecenoyl-CoA (n-C16:1CoA) + 0.01 Hexacosanoyl CoA n C260CoA + 0.27 Octadecenoyl-CoA (n-C18:1CoA) + 0.02 Palmitoyl-CoA (n-C16:0CoA) + 0.03 Stearoyl-CoA (n-C18:0CoA) + 0.015 Tetradecanoyl-CoA (n-C14:0CoA) => CoA + 0.01 Fecosterol ester yeast specific in the cytosol. Acyl CoAfecosterol acyltransferase  yeast specific, encoded by BBOV_IV004970-t26_1-p1. MetaNetX MNXR99527.
- 0.655 Hexadecenoyl-CoA (n-C16:1CoA) + 0.01 Hexacosanoyl CoA n C260CoA + 0.01 Lanosterol + 0.27 Octadecenoyl-CoA (n-C18:1CoA) + 0.02 Palmitoyl-CoA (n-C16:0CoA) + 0.03 Stearoyl-CoA (n-C18:0CoA) + 0.015 Tetradecanoyl-CoA (n-C14:0CoA) => CoA + 0.01 Lanosterol ester yeast specific in the cytosol. Acyl CoAlanosterol acyltransferase  yeast specific, encoded by BBOV_IV004970-t26_1-p1. MetaNetX MNXR101012.

Subsystem: Sterol Metabolism